AGORA2 Clostridium bolteae 90A9: Galactose metabolism
Organism: Clostridium bolteae 90A9
10 reactions and 14 genes.

1. 6-phospho-beta-galactosidase (6PGALSZ2i), EC 3.2.1.85
   H2O + Lactose 6-phosphate ⇌ 6-Phospho-D-galactose + beta D-glucose  (cytosol)
   Genes: HMPREF1085_RS13945

2. galactose-6-phosphate isomerase (GAL6PI), EC 5.3.1.26
   6-Phospho-D-galactose ⇌ D-Tagatose 6-phosphate  (cytosol)
   Genes: araA or araA

3. 3-Ketolactose galactohydrolase (KLGH)
   3-Ketolactose + H2O ⇌ 3-Keto-beta-D-galactose + beta D-glucose  (cytosol)
   Genes: HMPREF1085_RS01005 or HMPREF1085_RS24545 or HMPREF1085_RS26995 or HMPREF1085_RS01685 or HMPREF1085_RS24545 or HMPREF1085_RS15335

4. galactonate dehydratase (GALCTND), EC 4.2.1.6
   D-Galactonate → 2-Dehydro-3-deoxy-D-galactonate + H2O  (cytosol)
   Genes: dgoD or dgoD

5. b-galactosidase (LACZ), EC 3.2.1.23
   H2O + Lactose → D-Galactose + D-glucose  (cytosol)
   Genes: (HMPREF1085_RS01005 or HMPREF1085_RS26995 or HMPREF1085_RS24545 or HMPREF1085_RS01685 or HMPREF1085_RS24545 or HMPREF1085_RS15335) or (HMPREF1085_RS24545 or HMPREF1085_RS15335 or HMPREF1085_RS26995 or HMPREF1085_RS24545 or HMPREF1085_RS01685 or HMPREF1085_RS01005)

6. Galactokinase (GALK), EC 2.7.1.6
   ATP + D-Galactose → ADP + D-galactopyranose 1-phosphate + H+  (cytosol)
   Genes: HMPREF1085_RS08655 or HMPREF1085_RS08655

7. Galactose-1-Phosphate Uridylyltransferase (GALT), EC 2.7.7.10, 2.7.7.64
   D-galactopyranose 1-phosphate + H+ + UTP ⇌ Diphosphate + UDP-D-galactose(2-)  (cytosol)
   Genes: galT or galT

8. UDPglucose 4-Epimerase (UDPG4E), EC 5.1.3.2
   UDPglucose ⇌ UDP-D-galactose(2-)  (cytosol)
   Genes: galE or HMPREF1085_RS17085 or HMPREF1085_RS17095

9. UDPglucose-Hexose-1-Phosphate Uridylyltransferase (UGLT), EC 2.7.7.12
   D-galactopyranose 1-phosphate + UDPglucose ⇌ D-Glucose 1-phosphate + UDP-D-galactose(2-)  (cytosol)

10. 1,4-Lactone hydroxyacylhydrolase (LHAH)
   1,4-Lactone + H2O ⇌ 4-Hydroxyacid + H+  (cytosol)
   Genes: pth

Genes: HMPREF1085_RS13945, araA, dgoD, HMPREF1085_RS08655, galT, HMPREF1085_RS01005, HMPREF1085_RS24545, HMPREF1085_RS26995, HMPREF1085_RS01685, HMPREF1085_RS15335, pth, galE, HMPREF1085_RS17085, HMPREF1085_RS17095